# Arginine biosynthesis - Achromobacter xylosoxidans NBRC 15126 = ATCC 27061
KEGG pathway axn00220
Organism: Achromobacter xylosoxidans NBRC 15126 = ATCC 27061 (Prokaryotes > Bacteria > Betaproteobacteria > Achromobacter)
Genes are placed on KEGG's reference pathway by orthology. The organism may not use every step.
Only part of this genome's gene assignments is listed here.
Class: Metabolism > Amino acid metabolism

## Arginine biosynthesis, glutamate => acetylcitrulline => arginine (module M00845, partly present)
1. L-Glutamate => N-Acetyl-L-glutamate. Reaction R00259.
2. N-Acetyl-L-glutamate => N-Acetyl-L-glutamate 5-phosphate. Reaction R02649.
3. N-Acetyl-L-glutamate 5-phosphate => N-Acetyl-L-glutamate 5-semialdehyde. Reaction R03443.
4. N-Acetyl-L-glutamate 5-semialdehyde => N-Acetylornithine. N-Acetylornithine + 2-Oxoglutarate <=> N-Acetyl-L-glutamate 5-semialdehyde + L-Glutamate (R02283, EC 2.6.1.11). Catalysed by acetylornithine/N-succinyldiaminopimelate aminotransferase: AX27061_0086, AX27061_1869.
5. N-Acetylornithine + Carbamoyl phosphate => N-Acetyl-L-citrulline. Reaction R07245.
6. N-Acetyl-L-citrulline => L-Citrulline. N-Acetyl-L-citrulline + H2O <=> Acetate + L-Citrulline (R09107, EC 3.5.1.16). Catalysed by acetylornithine deacetylase: AX27061_3632, AX27061_4231.
7. L-Citrulline + L-Aspartate => N-(L-Arginino)succinate. ATP + L-Citrulline + L-Aspartate <=> AMP + Diphosphate + N-(L-Arginino)succinate (R01954, EC 6.3.4.5). Catalysed by argininosuccinate synthase: AX27061_1861.
8. N-(L-Arginino)succinate => L-Arginine + Fumarate. N-(L-Arginino)succinate <=> Fumarate + L-Arginine (R01086, EC 4.3.2.1). Catalysed by argininosuccinate lyase: AX27061_2363, AX27061_3368, AX27061_5462.

## Ornithine-ammonia cycle (module M00978, partly present)
1. Ammonia => L-Glutamine. ATP + L-Glutamate + Ammonia <=> ADP + Orthophosphate + L-Glutamine (R00253, EC 6.3.1.2). Catalysed by glutamine synthetase: AX27061_6039.
2. L-Glutamine => Carbamoyl phosphate. 2 ATP + L-Glutamine + HCO3- + H2O <=> 2 ADP + Orthophosphate + L-Glutamate + Carbamoyl phosphate (R00575, EC 6.3.5.5). Catalysed by carbamoyl-phosphate synthase large subunit: AX27061_4805; carbamoyl-phosphate synthase small subunit: AX27061_4806.
3. Carbamoyl phosphate => L-Citrulline. Reaction R01398.
4. L-Citrulline => N-(L-Arginino)succinate. Reaction R01954 (AX27061_1861), as in step 7 of module M00845.
5. N-(L-Arginino)succinate => L-Arginine. Reaction R01086 (AX27061_2363, AX27061_3368, AX27061_5462), as in step 8 of module M00845.
6. L-Arginine => CO2 + Ammonia. Reaction R13308.

## Further reactions
- N-Acetylornithine => L-Ornithine. N-Acetylornithine + H2O <=> Acetate + L-Ornithine (R00669, EC 3.5.1.16). Catalysed by acetylornithine deacetylase: AX27061_3632, AX27061_4231.
- L-Arginine => L-Ornithine + Urea. L-Arginine + H2O <=> L-Ornithine + Urea (R00551, EC 3.5.3.1). Catalysed by arginase: AX27061_2779.
- L-Glutamate <=> Ammonia. L-Glutamate + NAD+ + H2O <=> 2-Oxoglutarate + Ammonia + NADH + H+ (R00243, EC 1.4.1.3). Catalysed by glutamate dehydrogenase (NAD(P)+): AX27061_2535.
- L-Glutamate <=> Ammonia. L-Glutamate + NADP+ + H2O <=> 2-Oxoglutarate + Ammonia + NADPH + H+ (R00248, EC 1.4.1.3, 1.4.1.4). Catalysed by glutamate dehydrogenase (NAD(P)+): AX27061_2535; glutamate dehydrogenase (NADP+): AX27061_5791.
- L-Glutamine => Ammonia. L-Glutamine + H2O <=> L-Glutamate + Ammonia (R00256, EC 6.3.5.5). Catalysed by carbamoyl-phosphate synthase large subunit: AX27061_4805; carbamoyl-phosphate synthase small subunit: AX27061_4806.
- Urea-1-carboxylate => CO2. Urea-1-carboxylate + H2O <=> 2 CO2 + 2 Ammonia (R00005, EC 3.5.1.54). Catalysed by allophanate hydrolase: AX27061_5022.
- 2-Oxoglutarate => L-Glutamate. L-Aspartate + 2-Oxoglutarate <=> Oxaloacetate + L-Glutamate (R00355, EC 2.6.1.1). Catalysed by aspartate aminotransferase: AX27061_0623, AX27061_3029, AX27061_5246.

## Modules complete in this genome
- Ornithine biosynthesis, glutamate => ornithine (M00028)
